ethylene biosynthesis III (microbes) in an organism or community that the file does not name
Subsystem of output_pathwaytools_UTI89 (PaulineGHG/aucomana), a genome-scale metabolic model of an organism or community that the file does not name. It holds 3 reactions and 3 genes.

1. Fenton reaction (RXN-12540)
   hydrogen peroxide + Fe2+ -> hydroxyl radical + OH- + Fe3+  (cytosol)

2. RXN-12541
   2 dioxygen + 2 Fe2+ -> 2 superoxide + 2 Fe3+  (cytosol)

3. Mn superoxide dismutase (SUPEROX-DISMUT-RXN)
   2 superoxide + 2 H+ -> hydrogen peroxide + dioxygen  (cytosol)
   Genes: (UTI89_C4491) or (UTI89_C1837) or (UTI89_C1847)